NP_bin_60_pep (JianfengLiu1/Biohydrogen_GEMs_iMeta): Lipids
Organism: an organism or community that the file does not name
8 reactions and 6 genes.
The model file names no subsystems; reactions are grouped by the subsystem or pathway that their identifiers have in BiGG, VMH, KEGG or MetaCyc, so a group may be only a fragment of its pathway.

1. Acetyl CoA C acyltransferase  decanoyl CoA (ACACT5r_1), EC 2.3.1.16
   Acetyl-CoA + Decanoyl CoA ⇌ 3-Oxododecanoyl-CoA + CoA  (cytosol)
   Rhea 31183, 31184; KEGG R04742; MetaNetX MNXR95200

2. Acetyl CoA C acyltransferase  dodecanoyl CoA (ACACT6r_1)
   Acetyl-CoA + Dodecanoyl CoA n C120CoA ⇌ 3-Oxotetradecanoyl-CoA + CoA  (cytosol)
   MetaNetX MNXR95202

3. Acyl CoA dehydrogenase  2 methylbutnoyl CoA (ACOAD20), EC 1.3.99.2
   2 2-Methylbutanoyl-CoA + O2 → 2 Trans-2-Methylbut-2-enoyl-CoA + 2 H2O  (cytosol)
   Genes: NP_bin_60_GM000390
   MetaNetX MNXR95309

4. Acyl CoA dehydrogenase  decanoyl CoA (ACOAD4_1), EC 1.3.99.3
   Decanoyl CoA + NAD+ ⇌ Trans-Dec-2-enoyl-CoA + H+ + NADH  (cytosol)
   Genes: NP_bin_60_GM001280
   MetaNetX MNXR95312

5. Acyl CoA dehydrogenase  dodecanoyl CoA (ACOAD5_1)
   Dodecanoyl CoA n C120CoA + NAD+ ⇌ H+ + NADH + Trans Dodec 2 enoyl CoA  (cytosol)
   Genes: NP_bin_60_GM001280
   MetaNetX MNXR95314

6. 3 hydroxyacyl CoA dehydratase  3 hydroxydodecanoyl CoA (ECOAH5_1), EC 4.2.1.17, 4.2.1.74
   (S)-3-Hydroxydodecanoyl-CoA ⇌ H2O + Trans Dodec 2 enoyl CoA  (cytosol)
   Rhea 31075, 31076; KEGG R04170; MetaNetX MNXR97890

7. Acyl-CoA dehydrogenase (hexadecanoyl-CoA) (ACOAD7)
   NAD+ + Palmitoyl-CoA (n-C16:0CoA) ⇌ H+ + Trans-Hexadec-2-enoyl-CoA + NADH  (cytosol)
   Genes: NP_bin_60_GM001280
   Rhea 46072, 46073; MetaNetX MNXR95316

8. B-ketoacyl synthetase (n-C14:0) (KAS2), EC 2.3.1.41
   Acetyl-CoA + 17 H+ + 6 Malonyl CoA + 12 NADPH → 6 CO2 + 7 CoA + 5 H2O + 12 NADP+ + Tetradecanoate (n-C14:0)  (cytosol)
   Genes: (NP_bin_60_GM001052 and NP_bin_60_GM001336 and NP_bin_60_GM001490) or (NP_bin_60_GM000876 and NP_bin_60_GM001052 and NP_bin_60_GM001336 and NP_bin_60_GM001490)
   MetaNetX MNXR100917

Genes: NP_bin_60_GM000390, NP_bin_60_GM001280, NP_bin_60_GM001052, NP_bin_60_GM001336, NP_bin_60_GM001490, NP_bin_60_GM000876